A KEGG organism pathway
Organism: Chlamydia trachomatis L1/115 (Prokaryotes > Bacteria > Chlamydiota > Chlamydia)
Genes are placed on KEGG's reference pathway by orthology. The organism may not use every step.

Reaction sequence 1 (genes listed for only part of it)
1) L-Aspartate => 4-Phospho-L-aspartate. ATP + L-Aspartate <=> ADP + 4-Phospho-L-aspartate (R00480, EC 2.7.2.4). Catalysed by aspartate kinase: L1115_00376.
2) 4-Phospho-L-aspartate => L-Aspartate 4-semialdehyde. L-Aspartate 4-semialdehyde + Orthophosphate + NADP+ <=> 4-Phospho-L-aspartate + NADPH + H+ (R02291, EC 1.2.1.11). Catalysed by aspartate-semialdehyde dehydrogenase: L1115_00377.
3) L-Aspartate 4-semialdehyde => (2S,4S)-4-Hydroxy-2,3,4,5-tetrahydrodipicolinate. L-Aspartate 4-semialdehyde + Pyruvate <=> (2S,4S)-4-Hydroxy-2,3,4,5-tetrahydrodipicolinate + H2O (R10147, EC 4.3.3.7). Catalysed by 4-hydroxy-tetrahydrodipicolinate synthase: L1115_00375.
4) (2S,4S)-4-Hydroxy-2,3,4,5-tetrahydrodipicolinate => 2,3,4,5-Tetrahydrodipicolinate. 2,3,4,5-Tetrahydrodipicolinate + NAD+ + H2O <=> (2S,4S)-4-Hydroxy-2,3,4,5-tetrahydrodipicolinate + NADH + H+ (R04198, EC 1.17.1.8). Catalysed by 4-hydroxy-tetrahydrodipicolinate reductase: L1115_00378. Alternatively: 2,3,4,5-Tetrahydrodipicolinate + NADP+ + H2O <=> (2S,4S)-4-Hydroxy-2,3,4,5-tetrahydrodipicolinate + NADPH + H+ (R04199, EC 1.17.1.8). Catalysed by 4-hydroxy-tetrahydrodipicolinate reductase: L1115_00378.
5) 2,3,4,5-Tetrahydrodipicolinate <=> LL-2,6-Diaminoheptanedioate. LL-2,6-Diaminoheptanedioate + 2-Oxoglutarate <=> 2,3,4,5-Tetrahydrodipicolinate + L-Glutamate + H2O (R07613, EC 2.6.1.83). Catalysed by LL-diaminopimelate aminotransferase: L1115_00405.
6) LL-2,6-Diaminoheptanedioate <=> meso-2,6-Diaminoheptanedioate (R02735, EC 5.1.1.7). Catalysed by diaminopimelate epimerase: L1115_00449.
7) meso-2,6-Diaminoheptanedioate => L-Lysine. Reaction R00451. No gene is listed for this step.

Further reactions
  meso-2,6-Diaminoheptanedioate => UDP-N-acetylmuramoyl-L-alanyl-gamma-D-glutamyl-meso-2,6-diaminopimelate. ATP + UDP-N-acetylmuramoyl-L-alanyl-D-glutamate + meso-2,6-Diaminoheptanedioate <=> ADP + Orthophosphate + UDP-N-acetylmuramoyl-L-alanyl-gamma-D-glutamyl-meso-2,6-diaminopimelate (R02788, EC 6.3.2.13). Catalysed by UDP-N-acetylmuramoyl-L-alanyl-D-glutamate--2,6-diaminopimelate ligase: L1115_00275.
  UDP-N-acetylmuramoyl-L-alanyl-gamma-D-glutamyl-meso-2,6-diaminopimelate => UDP-N-acetylmuramoyl-L-alanyl-D-glutamyl-6-carboxy-L-lysyl-D-alanyl-D-alanine. ATP + UDP-N-acetylmuramoyl-L-alanyl-gamma-D-glutamyl-meso-2,6-diaminopimelate + D-Alanyl-D-alanine <=> ADP + Orthophosphate + UDP-N-acetylmuramoyl-L-alanyl-D-glutamyl-6-carboxy-L-lysyl-D-alanyl-D-alanine (R04617, EC 6.3.2.10). Catalysed by UDP-N-acetylmuramoyl-tripeptide--D-alanyl-D-alanine ligase: L1115_00805.

Name of this pathway: Lysine biosynthesis - Chlamydia trachomatis L1/115
KEGG pathway ctlj00300
Class: Metabolism > Amino acid metabolism
